AGORA2 Turicibacter sanguinis PC909: genome-scale metabolic model of Turicibacter sanguinis PC909 (version 2.01)
AGORA2 reconstructs the metabolism of human-associated microbes: drafts from KBase/ModelSEED refined with the DEMETER pipeline (Heinken et al. 2023, PMID 36658342).

The model has 982 reactions, 904 metabolites and 577 genes. Metabolites by compartment: cytosol 786, extracellular space 118.

Subsystems (reactions, genes):
- Glycerophospholipid metabolism: 156, 23
- Exchange/demand reaction: 128, 107
- Transport, extracellular: 125, 104
- Fatty acid synthesis: 76, 6
- Cell wall biosynthesis: 60, 24
- Nucleotide interconversion: 54, 34
- Glycolysis/gluconeogenesis: 27, 29
- Pyrimidine synthesis: 23, 16
- Folate metabolism: 19, 13
- Pyruvate metabolism: 18, 18
- Peptide metabolism: 18, 4
- Vitamin B12 metabolism: 17, 8
- Terpenoid backbone biosynthesis: 14, 11
- Pentose phosphate pathway: 13, 13
- Pyrimidine catabolism: 12, 10
- Aminosugar metabolism: 11, 11
- Purine synthesis: 11, 10
- NAD metabolism: 11, 10
- Arginine and proline metabolism: 10, 10
- Citric acid cycle: 10, 7
- Purine catabolism: 9, 9
- Ubiquinone and other terpenoid-quinone biosynthesis: 9, 0
- Starch and sucrose metabolism: 9, 16
- Methionine and cysteine metabolism: 8, 9
- Reactions with no subsystem: 8, 10
- CoA synthesis: 7, 5
- Phenylalanine metabolism: 7, 7
- Alanine and aspartate metabolism: 6, 7
- Glycine, serine, alanine, and threonine metabolism: 6, 9
- Galactose metabolism: 6, 11
- Thiamine metabolism: 6, 5
- Valine, leucine, and isoleucine metabolism: 6, 2
- Pentose and glucuronate interconversions: 5, 6
- Heme synthesis: 5, 5
- Lysine metabolism: 5, 5
- Fructose and mannose metabolism: 5, 8
- Glyoxylate and dicarboxylate metabolism: 5, 5
- Nucleotide salvage pathway: 4, 4
- Cholesterol metabolism: 4, 5
- Vitamin B2 metabolism: 4, 6
- Plant polysaccharide degradation: 4, 6
- Glutamate metabolism: 4, 4
- Beta-alanine metabolism: 3, 1
- Tetrahydrobiopterin metabolism: 3, 3
- Propanoate metabolism: 3, 3
- Fatty acid oxidation: 2, 3
- Glutathione metabolism: 2, 4
- Vitamin B6 metabolism: 2, 3
- Sulfur metabolism: 2, 3
- Urea cycle: 2, 1
- tRNA Charging: 2, 2
- Histidine metabolism: 2, 3
- ROS detoxification: 2, 3
- Aminobenzoate degradation: 1, 1
- Biotin metabolism: 1, 3
- Benzoate degradation: 1, 1
- Lipopolysaccharide biosynthesis: 1, 1
- Miscellaneous: 1, 0
- Naphthalene degradation: 1, 1
- Oxidative phosphorylation: 1, 2
- Biosynthesis of siderophore group nonribosomal peptides: 1, 1
- Nucleotide sugar metabolism: 1, 1
- Others: 1, 1
- Tyrosine metabolism: 1, 2
- Unassigned: 1, 2